One subsystem of Lactobacillus delbrueckii subsp. lactis strain CNRZ327 (Tjmoutinho/Lactobacillus), a genome-scale metabolic model of Lactobacillus delbrueckii subsp. lactis: 8 reactions and 12 genes.
The model file names no subsystems; reactions are grouped by the subsystem or pathway that their identifiers have in BiGG, VMH, KEGG or MetaCyc, so a group may be only a fragment of its pathway.

reaction | equation | compartment | EC | gene rule | PMID
(R)-Lactate:ferricytochrome-c 2-oxidoreductase | 2 Cytochrome c3+ + D-Lactate ⇌ Pyruvate + 2 H+ + 2 Cytochrome c2+ | cytosol | 1.1.2.4 | 29397_._12_._peg_._1120 or 29397_._12_._peg_._190 or 29397_._12_._peg_._1989 or 29397_._12_._peg_._911 | -
Pyruvate:oxygen 2-oxidoreductase (phosphorylating) | O2 + Phosphate + Pyruvate + H+ → CO2 + H2O2 + Acetylphosphate | cytosol | 1.2.3.3 | 29397_._12_._peg_._1586 or 29397_._12_._peg_._2 | -
diphosphate:acetate phosphotransferase | PPi + Acetate ⇌ Phosphate + Acetylphosphate | cytosol | 2.7.2.12 | 29397_._12_._peg_._1866 | -
ATP:pyruvate,water phosphotransferase | H2O + ATP + Pyruvate → Phosphate + AMP + Phosphoenolpyruvate + 3 H+ | cytosol | 2.7.9.2 | 29397_._12_._peg_._1590 | -
phosphate:oxaloacetate carboxy-lyase (adding phosphate;phosphoenolpyruvate-forming) | Phosphate + Oxaloacetate + H+ ⇌ H2O + CO2 + Phosphoenolpyruvate | cytosol | 4.1.1.31 | 29397_._12_._peg_._619 | -
(R)-Lactate:NAD+ oxidoreductase | NAD + D-Lactate ⇌ NADH + Pyruvate + H+ | cytosol | 1.1.1.28 | (29397_._12_._peg_._1120 or 29397_._12_._peg_._190 or 29397_._12_._peg_._1989 or 29397_._12_._peg_._911) or (29397_._12_._peg_._1120 or 29397_._12_._peg_._190 or 29397_._12_._peg_._1989 or 29397_._12_._peg_._911) | -
(S)-Lactate:ferricytochrome-c 2-oxidoreductase | 2 Cytochrome c3+ + L-Lactate ⇌ Pyruvate + 2 H+ + 2 Cytochrome c2+ | cytosol | 1.1.2.3 | 29397_._12_._peg_._184 or 29397_._12_._peg_._206 | -
oxaloacetate carboxy-lyase (pyruvate-forming) | Oxaloacetate + H+ → CO2 + Pyruvate | cytosol | 1.1.1.38, 1.1.1.40, 4.1.1.112 | 29397_._12_._peg_._1107 | -

Subsystem: Pyruvate metabolism